Path2Models BMID000000140395: Toluene degradation
Organism: Xylanimonas cellulosilytica (strain DSM 15894 / CECT 5975 / LMG 20990 / XIL07)
3 reactions and 2 genes.
The model assigns no subsystems; reactions are grouped by the KEGG pathway of their KEGG reaction, so a group may be only a fragment of its pathway. Arrows are two-way because the pipeline did not curate directions.

1. R07665, EC 1.14.13.-
   H2O + 3-hydroxybenzyl alcohol + NAD(+) ⇌ H(+) + NADH(2-) + 3-phenylphenol + dioxygen  (intracellular)
   Genes: Xcel_0433
   KEGG R07665

2. toluene,NADH:oxygen oxidoreductase (1,2-hydroxylating), EC 1.14.12.11
   H(+) + NADH(2-) + dioxygen + toluene ⇌ toluene-cis-1,2-dihydrodiol + NAD(+)  (intracellular)
   Genes: Xcel_1359
   KEGG R03559

3. R07663, EC 1.14.13.-
   dioxygen + toluene-4-sulfonate ⇌ sulfate + 4-methylphenol  (intracellular)
   Genes: Xcel_0433
   KEGG R07663